# beta-Lactam resistance - Streptococcus pyogenes MGAS15252 (serotype M59)
KEGG pathway stg01501
Organism: Streptococcus pyogenes MGAS15252 (serotype M59) (Prokaryotes > Bacteria > Bacilli > Streptococcus)
The steps and any description are KEGG's general ones. This genome's genes are matched to them by orthology.
Class: Human Diseases > Drug resistance: antimicrobial

Interactions and regulation (reference wiring, genes placed by orthology)
Key: -> activation, -| inhibition, => induced expression, =| repressed expression, --- binding, -+- dissociation, ..> indirect effect, -/- lost interaction, ... state change.
MGAS15252_0010 [ampC] -| beta-Lactam antibiotics
beta-Lactam antibiotics -| pbp1; pbp1B; pbp2A; ftsI
beta-Lactam antibiotics -> oppA group (oppA, oppB, oppC, oppD, oppF) (indirect effect)

Genes
MGAS15252_0010: hypothetical protein [K01467; EC 3.5.2.6]
oppA (MGAS15252_0274): oligopeptide-binding lipoprotein OppA [K15580]
oppB (MGAS15252_0275): oligopeptide transport system permease protein OppB [K15581]
oppC (MGAS15252_0276): oligopeptide transport system permease protein OppC [K15582]
oppD (MGAS15252_0277): oligopeptide transport ATP-binding protein OppD [K15583]
oppF (MGAS15252_0278): Oligopeptide transport ATP-binding protein OppF [K10823]
pbp1 (MGAS15252_1251): bifunctional multimodular transpeptidase-transglycosylase/penicillin-binding protein 1A/1B (PBP1) [K05366; EC 2.4.99.28, 3.4.16.4]
pbp1B (MGAS15252_0116): transpeptidase/transglycosylase protein Pbp1B [K03693]
pbp2A (MGAS15252_1597): multimodular transpeptidase-transglycosylase Pbp2A [K12555; EC 2.4.99.28, 3.4.16.4]
ftsI (MGAS15252_1262): cell division protein FtsI [K12556]
